Lactobacillus pobuzihii strain NBRC 103219 (Tjmoutinho/Lactobacillus): genome-scale metabolic model of Ligilactobacillus pobuzihii
File 449659.4.xml in the GitHub repository Tjmoutinho/Lactobacillus.

The model has 1065 reactions, 1118 metabolites and 553 genes. Metabolites by compartment: cytosol 1019, extracellular 99.
The model file names no subsystems; reactions are grouped by the subsystem or pathway that their identifiers have in BiGG, VMH, KEGG or MetaCyc, so a group may be only a fragment of its pathway.

Subsystems (reactions, genes):
- Reactions with no subsystem: 283, 208
- Transport: 104, 99
- Exchange and demand reactions: 100, 0
- Pyrimidine metabolism: 45, 33
- Purine metabolism: 41, 30
- Glycolysis / Gluconeogenesis: 23, 32
- Fatty acid biosynthesis: 19, 6
- Glycine, serine and threonine metabolism: 16, 19
- Porphyrin and chlorophyll metabolism: 16, 4
- Pentose phosphate pathway: 16, 21
- Galactose metabolism: 15, 22
- Amino sugar and nucleotide sugar metabolism: 15, 15
- Cysteine and methionine metabolism: 14, 12
- Fatty acid elongation: 13, 2
- Pentose and glucuronate interconversions: 12, 20
- Arginine and proline metabolism: 12, 9
- Propanoate metabolism: 11, 16
- Glycerophospholipid metabolism: 11, 9
- Ubiquinone and other terpenoid-quinone biosynthesis: 11, 8
- Pantothenate and CoA biosynthesis: 10, 5
- Alanine, aspartate and glutamate metabolism: 10, 13
- Terpenoid backbone biosynthesis: 10, 10
- Starch and sucrose metabolism: 9, 8
- Pyruvate metabolism: 9, 16
- Fructose and mannose metabolism: 9, 12
- Primary bile acid biosynthesis: 8, 4
- Peptidoglycan biosynthesis: 7, 5
- Lysine biosynthesis: 7, 4
- One carbon pool by folate: 7, 5
- Glyoxylate and dicarboxylate metabolism: 7, 6
- Naphthalene degradation: 7, 5
- Nicotinate and nicotinamide metabolism: 7, 7
- Thiamine metabolism: 6, 7
- Anthocyanin biosynthesis: 6, 1
- Folate biosynthesis: 6, 2
- Valine, leucine and isoleucine degradation: 6, 3
- Vitamin B6 metabolism: 5, 2
- Butanoate metabolism: 5, 6
- Sphingolipid metabolism: 4, 3
- Methane metabolism: 4, 7
- Glycerolipid metabolism: 4, 10
- Inositol phosphate metabolism: 4, 4
- Streptomycin biosynthesis: 4, 6
- Atrazine degradation: 4, 2
- Geraniol degradation: 4, 2
- Retinol metabolism: 4, 5
- Glutathione metabolism: 4, 7
- alpha-Linolenic acid metabolism: 3, 1
- Citrate cycle (TCA cycle): 3, 2
- Taurine and hypotaurine metabolism: 3, 4
- Fatty Acid Degradation: 3, 6
- Phenylalanine metabolism: 3, 3
- superpathway of chorismate metabolism: 3, 1
- Drug metabolism - cytochrome P450: 3, 4
- Tryptophan metabolism: 3, 2
- D-Glutamine and D-glutamate metabolism: 3, 3
- Benzoate degradation: 2, 1
- Limonene and pinene degradation: 2, 1
- glycerol-3-phosphate to cytochrome bo oxidase electron transfer: 2, 1
- Ascorbate and aldarate metabolism: 2, 2
- Steroid biosynthesis: 2, 1
- Cyanoamino acid metabolism: 2, 2
- Riboflavin metabolism: 2, 2
- Carbon fixation in photosynthetic organisms: 2, 2
- Phenylalanine, tyrosine and tryptophan biosynthesis: 2, 2
- Arachidonic acid metabolism: 2, 2
- Ether lipid metabolism: 2, 1
- Polycyclic aromatic hydrocarbon degradation: 2, 1
- Lysine degradation: 2, 1
- Chloroalkane and chloroalkene degradation: 2, 4
- D-Alanine metabolism: 2, 2
- Carotenoid biosynthesis: 2, 3
- Glycosphingolipid biosynthesis - ganglio series: 2, 2
- long-chain fatty acid activation: 2, 1
- Histidine metabolism: 2, 2
- Tyrosine metabolism: 2, 6
- S-adenosyl-L-methionine cycle I: 1, 1
- homospermidine biosynthesis: 1, 1
- (aminomethyl)phosphonate degradation: 1, 1
- Tropane, piperidine and pyridine alkaloid biosynthesis: 1, 1
- beta-Alanine metabolism: 1, 1
- Phosphonate and phosphinate metabolism: 1, 1
- 2-deoxy-D-glucose 6-phosphate degradation: 1, 1
- pyruvate fermentation to opines: 1, 1
- fructan biosynthesis: 1, 1
- glycerol degradation I: 1, 1
- citrate lyase activation: 1, 1
- Clavulanic acid biosynthesis: 1, 2
- acetyl-CoA fermentation to butanoate II: 1, 1
- Synthesis and degradation of ketone bodies: 1, 1
- Lipoic acid metabolism: 1, 2
- succinoglycan biosynthesis: 1, 1
- Flavone and flavonol biosynthesis: 1, 1
- rubber biosynthesis: 1, 1
- Nitrogen metabolism: 1, 1
- sophoraflavanone G biosynthesis: 1, 1
- glycerol degradation V: 1, 3
- heterolactic fermentation: 1, 2
- ATP biosynthesis: 1, 4
- Lipopolysaccharide biosynthesis: 1, 1
- superpathway of methylglyoxal degradation: 1, 2
- aerobic respiration I (cytochrome c): 1, 1
- dibenzothiophene desulfurization: 1, 2
- lactose degradation II: 1, 1
- acetoin degradation: 1, 3
- Toluene degradation: 1, 1
- Metabolism of xenobiotics by cytochrome P450: 1, 4
- L-methionine salvage from L-homocysteine: 1, 2
- L-lysine biosynthesis V: 1, 1
- superpathway of cytosolic glycolysis (plants), pyruvate dehydrogenase and TCA cycle: 1, 1
- Drug metabolism - other enzymes: 1, 1
- C5-Branched dibasic acid metabolism: 1, 1
- sedoheptulose bisphosphate bypass: 1, 4
- pyruvate fermentation to ethanol II: 1, 1
- pentose phosphate pathway (oxidative branch) I: 1, 1
- Monoterpenoid biosynthesis: 1, 1
- superpathway of pentose and pentitol degradation: 1, 2
- L-leucine degradation I: 1, 0
- poly(ribitol phosphate) wall teichoic acid biosynthesis I (B. subtilis): 1, 0
- enterobacterial common antigen biosynthesis: 1, 0

Biomass reaction GramPositiveBiomass auto biomass: 41.2914 ATP + 0.00793966 NAD + 0.00793966 NADP + 0.00793966 CoA + 0.00793966 FAD + 0.00793966 Pyridoxal phosphate + 0.00793966 S-Adenosyl-L-methionine + 0.261005 L-Glutamate + 0.00793966 Heme + 0.00793966 Mn2+ + 0.409331 Glycine + 0.00793966 Zn2+ + 0.267561 L-Alanine + 0.0424026 GTP + 0.323695 L-Lysine + 0.148326 L-Aspartate + 0.00793966 GSH + 0.00793966 Sulfate + 0.193398 L-Arginine + 0.0261242 CTP + 0.261005 L-Glutamine + 0.216753 L-Serine + 0.00793966 TPP + 0.00793966 Cu2+ + 0.113498 L-Methionine + 0.0282247 UTP + 0.00793966 Ca2+ + 0.0544956 L-Tryptophan + 0.176189 L-Phenylalanine + 41.257 H+ + 0.11104 L-Tyrosine + 0.056954 L-Cysteine + 0.00793966 Tetrahydrofolate + 0.00793966 Cl- + 0.34746 L-Leucine + 0.0167469 dATP + 0.00793966 Putrescine + 0.0819482 L-Histidine + 0.161028 L-Proline + 0.148326 L-Asparagine + 0.00793966 Co2+ + 0.307716 L-Valine + 0.186842 L-Threonine + 0.00793966 Calomide + 0.00793966 10-Formyltetrahydrofolate + 0.00793966 K+ + 0.00793966 Riboflavin + 0.0101299 dGTP + 0.00793966 Mg + 0.00793966 Spermidine + 0.270429 L-Isoleucine + 0.00793966 5-Methyltetrahydrofolate + 0.0101299 dCTP + 0.0167469 TTP + 0.00793966 Siroheme + 0.00180606 Bactoprenyl diphosphate + 0.00793966 Fe2+ + 0.00793966 fe3 + 0.00180606 tcam + 0.00793966 ACP + 0.00793966 2-Demethylmenaquinone 8 + 0.00793966 Menaquinone 8 + 0.00858713 phosphatidylethanolamine dioctadecanoyl + 0.00858713 Phosphatidylglycerol dioctadecanoyl + 0.00793966 Ubiquinone-8 + 0.00180606 Peptidoglycan polymer (n subunits) + 0.00180606 glycerol teichoic acid (n=45), linked, unsubstituted + 0.00180606 glycerol teichoic acid (n=45), linked, D-ala substituted + 0.00180606 glycerol teichoic acid (n=45), linked, glucose substituted + 0.00858713 Diisoheptadecanoylphosphatidylethanolamine + 0.00858713 Dianteisoheptadecanoylphosphatidylethanolamine + 0.00858713 Diisoheptadecanoylphosphatidylglycerol + 0.00858713 Dianteisoheptadecanoylphosphatidylglycerol + 0.00180606 Stearoyllipoteichoic acid (n=24), linked, unsubstituted + 0.00180606 Isoheptadecanoyllipoteichoic acid (n=24), linked, unsubstituted + 0.00180606 Anteisoheptadecanoyllipoteichoic acid (n=24), linked, unsubstituted + 0.00180606 Stearoyllipoteichoic acid (n=24), linked, glucose substituted + 0.00180606 Isoheptadecanoyllipoteichoic acid (n=24), linked, glucose substituted + 0.00180606 Anteisoheptadecanoyllipoteichoic acid (n=24), linked, glucose substituted + 0.00180606 Stearoyllipoteichoic acid (n=24), linked, N-acetyl-D-glucosamine + 0.00180606 Isoheptadecanoyllipoteichoic acid (n=24), linked, N-acetyl-D-glucosamine + 0.00180606 Anteisoheptadecanoyllipoteichoic acid (n=24), linked, N-acetyl-D-glucosamine + 0.00180606 Stearoyllipoteichoic acid (n=24), linked, D-alanine substituted + 0.00180606 Isoheptadecanoyllipoteichoic acid (n=24), linked, D-alanine substituted + 0.00180606 Anteisoheptadecanoyllipoteichoic acid (n=24), linked, D-alanine substituted + 0.00858713 Stearoylcardiolipin (B. subtilis) + 0.00858713 Isoheptadecanoylcardiolipin (B. subtilis) + 0.00858713 Anteisoheptadecanoylcardiolipin (B. subtilis) + Protein biosynthesis + DNA replication + RNA transcription => 45.354 H2O + 41.257 ADP + 41.2491 Phosphate + 0.1849 PPi + 0.00793966 Dimethylbenzimidazole + 0.00793966 Cobinamide + Biomass + 0.00793966 apo-ACP + 0.00722423 Peptidoglycan polymer (n-1 subunits)